N10-formyl-tetrahydrofolate biosynthesis in an organism or community that the file does not name
Subsystem of filtered-Reactions.tbl (DriesClose/Validation-PaRMMoSaHN), a genome-scale metabolic model of an organism or community that the file does not name. It holds 12 reactions and 7 genes.

1. 5,10-methylenetetrahydrofolate:NADP+ oxidoreductase (rxn00907_c0), EC 1.5.1.5
   NADP + 5-10-Methylenetetrahydrofolate ⇌ NADPH + 5-10-Methenyltetrahydrofolate  (cytosol)
   Genes: BCPNCO_10700

2. 5,10-Methenyltetrahydrofolate 5-hydrolase(decyclizing) (rxn01211_c0), EC 3.5.4.9
   H2O + 5-10-Methenyltetrahydrofolate ⇌ H+ + 10-Formyltetrahydrofolate  (cytosol)
   Genes: BCPNCO_10700

3. 5,10-Methylenetetrahydrofolate:dUMP C-methyltransferase (rxn01520_c0), EC 2.1.1.45
   5-10-Methylenetetrahydrofolate + dUMP → Dihydrofolate + dTMP  (cytosol)
   Genes: BCPNCO_15345

4. TMDSf (rxn11007_c0), EC 2.1.1.45
   5-10-Methylenetetrahydrofolate + dUMP + FMNH2 ⇌ H+ + FMN + Tetrahydrofolate + dTMP  (cytosol)
   Genes: BCPNCO_15345

5. 5,6,7,8-Tetrahydrofolate:NAD+ oxidoreductase (rxn00684_c0), EC 1.5.1.3, 1.5.1.4
   NAD + Tetrahydrofolate ⇌ H+ + NADH + Dihydrofolate  (cytosol)
   Genes: BCPNCO_02905 or BCPNCO_03100 or BCPNCO_07075 or BCPNCO_17505

6. 5,6,7,8-Tetrahydrofolate:NADP+ oxidoreductase (rxn00686_c0), EC 1.5.1.3, 1.5.1.4
   NADP + Tetrahydrofolate ⇌ H+ + NADPH + Dihydrofolate  (cytosol)
   Genes: BCPNCO_02905 or BCPNCO_03100 or BCPNCO_07075 or BCPNCO_17505

7. Dihydrofolate:NAD+ oxidoreductase (rxn01601_c0), EC 1.5.1.3, 1.5.1.4
   NAD + Dihydrofolate ⇌ H+ + NADH + Folate  (cytosol)
   Genes: BCPNCO_02905 or BCPNCO_03100 or BCPNCO_07075 or BCPNCO_17505

8. Dihydrofolate:NADP+ oxidoreductase (rxn01602_c0), EC 1.5.1.3, 1.5.1.4
   H+ + NADPH + Folate → NADP + Dihydrofolate  (cytosol)
   Genes: BCPNCO_02905 or BCPNCO_03100 or BCPNCO_07075 or BCPNCO_17505

9. 5,6,7,8-tetrahydrofolate:NADP+ oxidoreductase (rxn12649_c0), EC 1.5.1.3, 1.5.1.4
   2 H+ + 2 NADPH + Folate → 2 NADP + Tetrahydrofolate  (cytosol)
   Genes: BCPNCO_02905 or BCPNCO_03100 or BCPNCO_07075 or BCPNCO_17505

10. 5,10-Methylenetetrahydrofolate:glycine hydroxymethyltransferase (rxn00692_c0), EC 2.1.2.1
   H2O + Glycine + 5-10-Methylenetetrahydrofolate ⇌ L-Serine + Tetrahydrofolate  (cytosol)
   Genes: BCPNCO_11595

11. 5,10-methylenetetrahydromethanopterin:glycine hydroxymethyltransferase (rxn15964_c0), EC 2.1.2.1
   L-Serine + H4MPT → H2O + Glycine + 5,10-Methylenetetrahydromethanopterin  (cytosol)
   Genes: BCPNCO_11595 Closed in the default model.

12. 5,6,7,8-Tetrahydrofolate:NAD+ oxidoreductase (rxn14120_c0), EC 1.5.1.3, 1.5.1.4
   2 H+ + 2 NADH + Folate → 2 NAD + Tetrahydrofolate  (cytosol)
   Genes: BCPNCO_02905 or BCPNCO_03100 or BCPNCO_07075 or BCPNCO_17505

Genes: BCPNCO_02905, BCPNCO_03100, BCPNCO_07075, BCPNCO_17505, BCPNCO_11595, BCPNCO_10700, BCPNCO_15345